A KEGG organism pathway
Organism: Mesorhizobium sp. M9A.F.Ca.ET.002.03.1.2 (Prokaryotes > Bacteria > Alphaproteobacteria > Mesorhizobium) (part 2 of 2)
The steps and any description are KEGG's general ones. This genome's genes are matched to them by orthology.

Further reactions
* Precorrin 2 <=> Sirohydrochlorin. Precorrin 2 + NAD+ <=> Sirohydrochlorin + NADH + H+ (R03947, EC 1.3.1.76). Catalysed by uroporphyrin-III C-methyltransferase / precorrin-2 dehydrogenase / sirohydrochlorin ferrochelatase: cobA.
* Isocitrate <=> Glyoxylate. Isocitrate <=> Succinate + Glyoxylate (R00479, EC 4.1.3.1). Catalysed by isocitrate/methylisocitrate lyase: aceA (EJ066_30945).
* 3-Phospho-D-glycerate <=> 3-Phosphonooxypyruvate. 3-Phospho-D-glycerate + NAD+ <=> 3-Phosphonooxypyruvate + NADH + H+ (R01513, EC 1.1.1.95). Catalysed by D-3-phosphoglycerate dehydrogenase / 2-oxoglutarate reductase: EJ066_03090, EJ066_04950, EJ066_14910, EJ066_15405.
* D-Fructose 6-phosphate <=> D-Erythrose 4-phosphate. D-Fructose 6-phosphate + Orthophosphate <=> Acetyl phosphate + D-Erythrose 4-phosphate + H2O (R00761, EC 4.1.2.22). Catalysed by xylulose-5-phosphate/fructose-6-phosphate phosphoketolase: EJ066_29350.
* D-Fructose 6-phosphate <=> D-Fructose 1,6-bisphosphate. Diphosphate + D-Fructose 6-phosphate <=> Orthophosphate + D-Fructose 1,6-bisphosphate (R00764, EC 2.7.1.90). Catalysed by ATP-dependent phosphofructokinase / diphosphate-dependent phosphofructokinase: EJ066_09440.
* D-Ribose 5-phosphate <=> 5-Phospho-alpha-D-ribose 1-diphosphate. ATP + D-Ribose 5-phosphate <=> AMP + 5-Phospho-alpha-D-ribose 1-diphosphate (R01049, EC 2.7.6.1). Catalysed by ribose-phosphate pyrophosphokinase: EJ066_00845.
* L-Lysine <=> N6-Hydroxy-L-lysine. L-Lysine + Oxygen + NADPH + H+ <=> N6-Hydroxy-L-lysine + NADP+ + H2O (R00448, EC 1.14.13.59). Catalysed by lysine N6-hydroxylase: EJ066_12270.
* D-Lysine <=> 6-Amino-2-oxohexanoate. D-Lysine + 2-Oxo acid <=> 6-Amino-2-oxohexanoate + D-Amino acid (R02851, EC 2.6.1.21). Catalysed by D-alanine transaminase: EJ066_23870.
* L-Serine <=> O-Acetyl-L-serine. L-Serine + Acetyl-CoA <=> O-Acetyl-L-serine + CoA (R00586, EC 2.3.1.30). Catalysed by serine O-acetyltransferase: cysE (EJ066_21720).
* Hydrogen sulfide + O-Acetyl-L-serine <=> Acetate + L-Cysteine. O-Acetyl-L-serine + Hydrogen sulfide <=> L-Cysteine + Acetate (R00897, EC 2.5.1.47). Catalysed by cysteine synthase: EJ066_07310, cysK (EJ066_07465), cysK (EJ066_17555), EJ066_24060.
* L-Serine <=> 5,10-Methylenetetrahydromethanopterin. L-Serine + 5,6,7,8-Tetrahydromethanopterin <=> 5,10-Methylenetetrahydromethanopterin + Glycine + H2O (R09099, EC 2.1.2.1). Catalysed by glycine hydroxymethyltransferase: EJ066_13835, EJ066_20635.
* 5,10-Methylenetetrahydromethanopterin <=> 5,10-Methenyltetrahydromethanopterin. 5,10-Methylenetetrahydromethanopterin + NADP+ <=> 5,10-Methenyltetrahydromethanopterin + NADPH (R08059, EC 1.5.1.-). Catalysed by methylene-tetrahydromethanopterin dehydrogenase: EJ066_29710.
* 2-Phospho-D-glycerate <=> 3-Phospho-D-glycerate (R01518, EC 5.4.2.11). Catalysed by 2,3-bisphosphoglycerate-dependent phosphoglycerate mutase: EJ066_07360.
* alpha-D-Glucose 6-phosphate <=> beta-D-Fructose 6-phosphate (R02740, EC 5.3.1.9). Catalysed by glucose-6-phosphate isomerase: EJ066_10540.
* Homogentisate <=> 4-Maleylacetoacetate. Homogentisate + Oxygen <=> 4-Maleylacetoacetate (R02519, EC 1.13.11.5). Catalysed by homogentisate 1,2-dioxygenase: EJ066_20105.
* 4-Maleylacetoacetate <=> 4-Fumarylacetoacetate (R03181, EC 5.2.1.2). Catalysed by maleylacetoacetate isomerase: maiA (EJ066_25145).
* 2,5-Dihydroxybenzoate <=> Maleylpyruvate. 2,5-Dihydroxybenzoate + Oxygen <=> Maleylpyruvate (R02656, EC 1.13.11.4). Catalysed by gentisate 1,2-dioxygenase: EJ066_21225.
* 3,4-Dihydroxybenzoate <=> 3-Carboxy-cis,cis-muconate. 3,4-Dihydroxybenzoate + Oxygen <=> 3-Carboxy-cis,cis-muconate (R01631, EC 1.13.11.3). Catalysed by protocatechuate 3,4-dioxygenase, alpha subunit: pcaG (EJ066_01550), pcaG (EJ066_30210); protocatechuate 3,4-dioxygenase, beta subunit: pcaH (EJ066_01555), pcaH (EJ066_30215).
* Formate <=> CO2. Formate + NAD+ <=> H+ + CO2 + NADH (R00519, EC 1.17.1.9). Catalysed by formate dehydrogenase: EJ066_27745; formate dehydrogenase major subunit: EJ066_10460, EJ066_30030, fdnG (EJ066_30035); formate dehydrogenase iron-sulfur subunit: EJ066_10465, fdxH (EJ066_30040); formate dehydrogenase subunit delta: EJ066_10450; formate dehydrogenase subunit gamma: EJ066_10470, EJ066_30045.
* 4-Hydroxybenzoate <=> 3,4-Dihydroxybenzoate. 4-Hydroxybenzoate + Oxygen + NADPH + H+ <=> 3,4-Dihydroxybenzoate + NADP+ + H2O (R01298, EC 1.14.13.2). Catalysed by p-hydroxybenzoate 3-monooxygenase: pobA (EJ066_01540).
* 2,3-Dihydroxytoluene <=> 2-Hydroxy-6-keto-2,4-heptadienoate. 2,3-Dihydroxytoluene + Oxygen <=> 2-Hydroxy-6-keto-2,4-heptadienoate (R04089, EC 1.13.11.2). Catalysed by catechol 2,3-dioxygenase: EJ066_21390.
* Formylmethanofuran <=> Formate. Formylmethanofuran + H2O <=> Formate + Methanofuran (R08060, EC 1.2.7.12). Catalysed by formylmethanofuran dehydrogenase subunit B: EJ066_29695.
* 6-Hydroxynicotinate <=> 6-Oxo-1,4,5,6-tetrahydronicotinate. 6-Hydroxynicotinate + Reduced ferredoxin <=> 6-Oxo-1,4,5,6-tetrahydronicotinate + Oxidized ferredoxin (R03164, EC 1.3.7.1). Catalysed by 6-hydroxynicotinate reductase: EJ066_08415.
* S-(Hydroxymethyl)glutathione <=> S-Formylglutathione. S-(Hydroxymethyl)glutathione + NAD+ <=> S-Formylglutathione + NADH + H+ (R06983, EC 1.1.1.284). Catalysed by S-(hydroxymethyl)glutathione dehydrogenase / alcohol dehydrogenase: EJ066_22210.
* Formaldehyde <=> 5,10-Methylenetetrahydromethanopterin. 5,6,7,8-Tetrahydromethanopterin + Formaldehyde <=> 5,10-Methylenetetrahydromethanopterin + H2O (R08058, EC 4.2.1.147). Catalysed by 5,6,7,8-tetrahydromethanopterin hydro-lyase: fae (EJ066_29735).
* Methylamine <=> N-Methyl-L-glutamate. Methylamine + L-Glutamate <=> Ammonia + N-Methyl-L-glutamate (R01586, EC 2.1.1.21). Catalysed by methylamine---glutamate N-methyltransferase subunit A: EJ066_15690; methylamine---glutamate N-methyltransferase subunit B: EJ066_15685; methylamine---glutamate N-methyltransferase subunit C: EJ066_15680.
* N-Methyl-L-glutamate <=> Formaldehyde. N-Methyl-L-glutamate + Acceptor + H2O <=> L-Glutamate + Formaldehyde + Reduced acceptor (R00609, EC 1.5.99.5). Catalysed by methylglutamate dehydrogenase subunit A: EJ066_13130, EJ066_15670, EJ066_25790; methylglutamate dehydrogenase subunit B: EJ066_13135, EJ066_15665, EJ066_25795; methylglutamate dehydrogenase subunit C: EJ066_13140, EJ066_15660, EJ066_25800; methylglutamate dehydrogenase subunit D: EJ066_13145, EJ066_15655, soxG (EJ066_25805).
* D-Gluconic acid <=> 6-Phospho-D-gluconate. ATP + D-Gluconic acid <=> ADP + 6-Phospho-D-gluconate (R01737, EC 2.7.1.12). Catalysed by gluconokinase: EJ066_27190.
* 2-Dehydro-3-deoxy-D-gluconate <=> (4S)-4,6-Dihydroxy-2,5-dioxohexanoate. 2-Dehydro-3-deoxy-D-gluconate + NAD+ <=> (4S)-4,6-Dihydroxy-2,5-dioxohexanoate + NADH + H+ (R01542, EC 1.1.1.127). Catalysed by 2-dehydro-3-deoxy-D-gluconate 5-dehydrogenase: kduD (EJ066_05525).
* L-Aspartate 4-semialdehyde <=> (2S,4S)-4-Hydroxy-2,3,4,5-tetrahydrodipicolinate. L-Aspartate 4-semialdehyde + Pyruvate <=> (2S,4S)-4-Hydroxy-2,3,4,5-tetrahydrodipicolinate + H2O (R10147, EC 4.3.3.7). Catalysed by 4-hydroxy-tetrahydrodipicolinate synthase: EJ066_04015, EJ066_18720, EJ066_28310.
* 5-Hydroxyectoine <=> (2S,3S)-2-Acetamido-3-hydroxy-4-aminobutyrate. 5-Hydroxyectoine + H2O <=> (2S,3S)-2-Acetamido-3-hydroxy-4-aminobutyrate (R13638, EC 3.5.4.44). Catalysed by ectoine hydrolase: EJ066_12525, doeA.
* (2S,3S)-2-Acetamido-3-hydroxy-4-aminobutyrate <=> 4-Amino-L-allothreonine. (2S,3S)-2-Acetamido-3-hydroxy-4-aminobutyrate + H2O <=> 4-Amino-L-allothreonine + Acetate (R13639, EC 3.5.1.125). Catalysed by N2-acetyl-L-2,4-diaminobutanoate deacetylase: doeB.
* 2-Oxohept-3-enedioate <=> 2,4-Dihydroxyhept-2-enedioate. 2-Oxohept-3-enedioate + H2O <=> 2,4-Dihydroxyhept-2-enedioate (R04132, EC 4.2.1.-). Catalysed by 2-oxo-hept-3-ene-1,7-dioate hydratase: hpaH (EJ066_01695).
* 3-Hydroxypimeloyl-CoA <=> 3-Oxopimeloyl-CoA. 3-Hydroxypimeloyl-CoA + NAD+ <=> 3-Oxopimeloyl-CoA + NADH + H+ (R05305, EC 1.1.1.35). Catalysed by 3-hydroxyacyl-CoA dehydrogenase / enoyl-CoA hydratase / 3-hydroxybutyryl-CoA epimerase: EJ066_11315; 3-hydroxyacyl-CoA dehydrogenase: EJ066_06190.
* Xanthine <=> Urate. Xanthine + NAD+ + H2O <=> Urate + NADH + H+ (R02103, EC 1.17.1.4). Catalysed by xanthine dehydrogenase YagR molybdenum-binding subunit: EJ066_15470, EJ066_28510; xanthine dehydrogenase YagS FAD-binding subunit: EJ066_15480, EJ066_15485, EJ066_28515; xanthine dehydrogenase small subunit: xdhA (EJ066_09610); xanthine dehydrogenase large subunit: xdhB (EJ066_09615); xanthine dehydrogenase YagT iron-sulfur-binding subunit: EJ066_15490, EJ066_28520.
* 5-Hydroxyisourate <=> 5-Hydroxy-2-oxo-4-ureido-2,5-dihydro-1H-imidazole-5-carboxylate. 5-Hydroxyisourate + H2O <=> 5-Hydroxy-2-oxo-4-ureido-2,5-dihydro-1H-imidazole-5-carboxylate (R06601, EC 3.5.2.17). Catalysed by 5-hydroxyisourate hydrolase: uraH (EJ066_09605).
* (S)-Allantoin <=> Allantoate. (S)-Allantoin + H2O <=> Allantoate (R02425, EC 3.5.2.5). Catalysed by allantoinase: puuE (EJ066_09600).
* Urea <=> HCO3- + Ammonia. Urea + 2 H2O <=> HCO3- + 2 Ammonia (R13420, EC 3.5.1.5). Catalysed by urease subunit alpha: ureC (EJ066_08220); urease subunit beta: EJ066_08205; urease subunit gamma: EJ066_08190.
* Ammonia <=> L-Glutamine. ATP + L-Glutamate + Ammonia <=> ADP + Orthophosphate + L-Glutamine (R00253, EC 6.3.1.2). Catalysed by glutamine synthetase: EJ066_02365, EJ066_06105, EJ066_09665, glnT (EJ066_15675), EJ066_20295, glnA (EJ066_24100), EJ066_24105, EJ066_29055, EJ066_30990.
* (S)-Ureidoglycine <=> (S)-Ureidoglycolate. (S)-Ureidoglycine + H2O <=> (S)-Ureidoglycolate + Ammonia (R05554, EC 3.5.3.26). Catalysed by (S)-ureidoglycine aminohydrolase: EJ066_09595.
* (S)-Allantoin <=> (R)(-)-Allantoin (R03925, EC 5.1.99.3). Catalysed by allantoin racemase: EJ066_15135.
* Acrylic acid <=> Propenoyl-CoA. Acetyl-CoA + Acrylic acid <=> Acetate + Propenoyl-CoA (R05509, EC 2.8.3.12). Catalysed by glutaconate CoA-transferase, subunit A: EJ066_01525; glutaconate CoA-transferase, subunit B: EJ066_01530.
* Acrylic acid <=> Acrylamide. Acrylic acid + Ammonia <=> Acrylamide + H2O (R05551, EC 3.5.1.4). Catalysed by amidase: EJ066_01970, EJ066_02025, EJ066_02660, EJ066_07005, EJ066_12520, EJ066_12570, EJ066_27920.
* Acrylamide <=> Acrylonitrile. Acrylamide <=> Acrylonitrile + H2O (R05379, EC 4.2.1.84). Catalysed by nitrile hydratase subunit alpha: nthA (EJ066_26395); nitrile hydratase subunit beta: nthB (EJ066_26390).
* 3'-Phosphoadenylyl sulfate <=> Adenylyl sulfate. 3'-Phosphoadenylyl sulfate + H2O <=> Adenylyl sulfate + Orthophosphate (R00508, EC 3.1.3.7). Catalysed by 3'(2'), 5'-bisphosphate nucleotidase: cysQ (EJ066_16850).
* Sulfite <=> Sulfate. Sulfite + Quinone + H2O <=> Sulfate + Hydroquinone (R11487, EC 1.8.5.6). Catalysed by sulfite dehydrogenase (quinone) subunit SoeA: EJ066_11265; sulfite dehydrogenase (quinone) subunit SoeB: EJ066_11260; sulfite dehydrogenase (quinone) subunit SoeC: EJ066_11255.
* O-Succinyl-L-homoserine + Hydrogen sulfide <=> L-Homocysteine + Succinate (R01288, EC 2.5.1.-). Catalysed by O-succinylhomoserine sulfhydrylase: EJ066_11410.
* Hydrogen sulfide <=> Polysulfide. n Hydrogen sulfide + n Quinone <=> Polysulfide + n Hydroquinone (R10152, EC 1.8.5.4). Catalysed by sulfide:quinone oxidoreductase: EJ066_17965.
* Methanethiol <=> Hydrogen sulfide. Methanethiol + Oxygen + H2O <=> Hydrogen sulfide + Formaldehyde + Hydrogen peroxide (R01851, EC 1.8.3.4). Catalysed by methanethiol oxidase: EJ066_25470.
* Anthranilate <=> Anthraniloyl-CoA. ATP + Anthranilate + CoA <=> AMP + Diphosphate + Anthraniloyl-CoA (R00982, EC 6.2.1.32). Catalysed by 2-aminobenzoate-CoA ligase: EJ066_01845.
* Anthraniloyl-CoA <=> 2-Amino-5-oxocyclohex-1-enecarbonyl-CoA. Anthraniloyl-CoA + Oxygen + 2 NADH + 2 H+ <=> 2-Amino-5-oxocyclohex-1-enecarbonyl-CoA + H2O + 2 NAD+ (R03998, EC 1.14.13.40). Catalysed by anthraniloyl-CoA monooxygenase: EJ066_10640.
* Anthraniloyl-CoA <=> 2-Amino-5-oxocyclohex-1-enecarbonyl-CoA. Anthraniloyl-CoA + Oxygen + 2 NADPH + 2 H+ <=> 2-Amino-5-oxocyclohex-1-enecarbonyl-CoA + H2O + 2 NADP+ (R03999, EC 1.14.13.40). Catalysed by anthraniloyl-CoA monooxygenase: EJ066_10640.
* Nitrogen <=> Ammonia. 16 ATP + Nitrogen + 8 Reduced ferredoxin + 8 H+ + 16 H2O <=> 16 Orthophosphate + 16 ADP + 8 Oxidized ferredoxin + 2 Ammonia + Hydrogen (R05185, EC 1.18.6.1). Catalysed by nitrogenase molybdenum-iron protein alpha chain: nifD; nitrogenase iron protein NifH: nifH; nitrogenase molybdenum-iron protein beta chain: nifK.
* Thiosulfate <=> Sulfite. Thiosulfate + Cyanide ion <=> Sulfite + Thiocyanate (R01931, EC 2.8.1.1). Catalysed by thiosulfate/3-mercaptopyruvate sulfurtransferase: EJ066_24050.
* Carbamoyl phosphate <=> Ammonia + CO2. ATP + Ammonia + HCO3- <=> ADP + Carbamoyl phosphate + H2O (R00150, EC 2.7.2.2). Catalysed by carbamate kinase: arcC (EJ066_18010).
* D-Glucose 1-phosphate <=> UDP-glucose. UTP + D-Glucose 1-phosphate <=> Diphosphate + UDP-glucose (R00289, EC 2.7.7.9). Catalysed by UTP--glucose-1-phosphate uridylyltransferase: galU (EJ066_02175), EJ066_10105.
* UDP-glucose <=> UDP-glucuronate. UDP-glucose + H2O + 2 NAD+ <=> UDP-glucuronate + 2 NADH + 2 H+ (R00286, EC 1.1.1.22). Catalysed by UDPglucose 6-dehydrogenase: EJ066_10055, EJ066_14440.
* O-Phospho-L-serine <=> L-Serine. O-Phospho-L-serine + H2O <=> L-Serine + Orthophosphate (R00582, EC 3.1.3.3). Catalysed by phosphoserine phosphatase: serB (EJ066_26460).
* Ethanol <=> Acetaldehyde. Ethanol + NAD+ <=> Acetaldehyde + NADH + H+ (R00754, EC 1.1.1.1). Catalysed by alcohol dehydrogenase: EJ066_25150; S-(hydroxymethyl)glutathione dehydrogenase / alcohol dehydrogenase: EJ066_22210; alcohol dehydrogenase, propanol-preferring: EJ066_25150, adhP (EJ066_05475), EJ066_17955.
* D-Fructose 1-phosphate <=> Glycerone phosphate. D-Fructose 1-phosphate <=> Glycerone phosphate + D-Glyceraldehyde (R02568, EC 4.1.2.13). Catalysed by fructose-bisphosphate aldolase, class I: EJ066_04525; fructose-bisphosphate aldolase, class II: EJ066_15435, EJ066_29850.
* alpha-D-Glucose <=> beta-D-Glucose (R01602, EC 5.1.3.3). Catalysed by aldose 1-epimerase: EJ066_25385.
* D-Glucono-1,5-lactone <=> D-Gluconic acid. D-Glucono-1,5-lactone + H2O <=> D-Gluconic acid (R01519, EC 3.1.1.17). Catalysed by gluconolactonase: EJ066_06625.
* beta-D-Glucose <=> beta-D-Glucose 6-phosphate. ATP + beta-D-Glucose <=> ADP + beta-D-Glucose 6-phosphate (R01600, EC 2.7.1.2). Catalysed by glucokinase: EJ066_07375; glucokinase: EJ066_04085.
* alpha-D-Glucose <=> alpha-D-Glucose 6-phosphate. ATP + alpha-D-Glucose <=> ADP + alpha-D-Glucose 6-phosphate (R01786, EC 2.7.1.2). Catalysed by glucokinase: EJ066_07375; glucokinase: EJ066_04085.
* D-Glucose 1-phosphate <=> alpha-D-Glucose 6-phosphate (R00959, EC 5.4.2.2). Catalysed by phosphoglucomutase: EJ066_16925; phosphomannomutase / phosphoglucomutase: EJ066_18255.
* myo-Inositol <=> 2,4,6/3,5-Pentahydroxycyclohexanone. myo-Inositol + NAD+ <=> 2,4,6/3,5-Pentahydroxycyclohexanone + NADH + H+ (R01183, EC 1.1.1.18). Catalysed by myo-inositol 2-dehydrogenase / D-chiro-inositol 1-dehydrogenase: iolG (EJ066_08980).
* 2,4,6/3,5-Pentahydroxycyclohexanone <=> 3D-3,5/4-Trihydroxycyclohexane-1,2-dione. 2,4,6/3,5-Pentahydroxycyclohexanone <=> 3D-3,5/4-Trihydroxycyclohexane-1,2-dione + H2O (R02782, EC 4.2.1.44). Catalysed by inosose dehydratase: iolE (EJ066_08915).
* 3D-3,5/4-Trihydroxycyclohexane-1,2-dione <=> 5-Deoxy-D-glucuronate. 3D-3,5/4-Trihydroxycyclohexane-1,2-dione + H2O <=> 5-Deoxy-D-glucuronate (R08603, EC 3.7.1.22). Catalysed by 3D-(3,5/4)-trihydroxycyclohexane-1,2-dione acylhydrolase (decyclizing): iolD (EJ066_08920).
* 5-Deoxy-D-glucuronate <=> 2-Deoxy-5-keto-D-gluconic acid (R08503, EC 5.3.1.30). Catalysed by 5-deoxy-glucuronate isomerase: iolB (EJ066_08905).
* 2-Deoxy-5-keto-D-gluconic acid <=> 2-Deoxy-5-keto-D-gluconic acid 6-phosphate. 2-Deoxy-5-keto-D-gluconic acid + ATP <=> 2-Deoxy-5-keto-D-gluconic acid 6-phosphate + ADP (R05661, EC 2.7.1.92). Catalysed by 5-dehydro-2-deoxygluconokinase: iolC (EJ066_08925).
* Benzoyl phosphate <=> Benzoate. Benzoyl phosphate + H2O <=> Benzoate + Orthophosphate (R01421, EC 3.6.1.7). Catalysed by acylphosphatase: EJ066_29030.
* D-Glucuronate <=> D-Fructuronate (R01482, EC 5.3.1.12). Catalysed by glucuronate isomerase: EJ066_05555.
* Pyridoxine <=> Pyridoxal. Pyridoxine + NADP+ <=> Pyridoxal + NADPH + H+ (R01708, EC 1.1.1.65). Catalysed by pyridoxine 4-dehydrogenase: EJ066_20845.
* Pyridoxal <=> 4-Pyridoxolactone. Pyridoxal + NAD+ <=> 4-Pyridoxolactone + NADH + H+ (R01707, EC 1.1.1.107). Catalysed by pyridoxal 4-dehydrogenase: EJ066_21300.
* 4-Pyridoxolactone <=> 4-Pyridoxate. 4-Pyridoxolactone + H2O <=> 4-Pyridoxate (R02992, EC 3.1.1.27). Catalysed by 4-pyridoxolactonase: EJ066_21290.
* 4-Pyridoxate <=> 2-Methyl-3-hydroxy-5-formylpyridine-4-carboxylate. 4-Pyridoxate + Acceptor <=> 2-Methyl-3-hydroxy-5-formylpyridine-4-carboxylate + Reduced acceptor (R02993, EC 1.1.99.42). Catalysed by 4-pyridoxate dehydrogenase: EJ066_21220.
* Pyridoxamine <=> Pyridoxal. Pyridoxamine + H2O + Oxygen <=> Pyridoxal + Ammonia + Hydrogen peroxide (R01710, EC 1.4.3.5). Catalysed by pyridoxamine 5'-phosphate oxidase: pdxH (EJ066_16335).
* Pyridoxine <=> Pyridoxal. Pyridoxine + Oxygen <=> Pyridoxal + Hydrogen peroxide (R01711, EC 1.1.3.12, 1.4.3.5). Catalysed by pyridoxamine 5'-phosphate oxidase: pdxH; pyridoxine 4-oxidase: EJ066_21210.
* Pyridoxamine <=> Pyridoxal. Pyridoxamine + Pyruvate <=> Pyridoxal + L-Alanine (R01712, EC 2.6.1.30). Catalysed by pyridoxamine---pyruvate transaminase: EJ066_21295.
* L-Homoserine <=> O-Phospho-L-homoserine. ATP + L-Homoserine <=> ADP + O-Phospho-L-homoserine (R01771, EC 2.7.1.39). Catalysed by homoserine kinase type II: EJ066_01410, EJ066_16525.
* O-Phospho-L-homoserine <=> L-Threonine. O-Phospho-L-homoserine + H2O <=> L-Threonine + Orthophosphate (R01466, EC 4.2.3.1). Catalysed by threonine synthase: EJ066_01415, EJ066_16610.
* L-Threonine <=> Glycine. L-Threonine <=> Glycine + Acetaldehyde (R00751, EC 4.1.2.48). Catalysed by threonine aldolase: EJ066_01385, EJ066_02200.
* L-Homoserine <=> L-Aspartate 4-semialdehyde. L-Homoserine + NAD+ <=> L-Aspartate 4-semialdehyde + NADH + H+ (R01773, EC 1.1.1.3). Catalysed by homoserine dehydrogenase: EJ066_22055.
* L-Homoserine <=> L-Aspartate 4-semialdehyde. L-Homoserine + NADP+ <=> L-Aspartate 4-semialdehyde + NADPH + H+ (R01775, EC 1.1.1.3). Catalysed by homoserine dehydrogenase: EJ066_22055.
* L-Homoserine <=> O-Succinyl-L-homoserine. Succinyl-CoA + L-Homoserine <=> CoA + O-Succinyl-L-homoserine (R01777, EC 2.3.1.46). Catalysed by homoserine O-acetyltransferase/O-succinyltransferase: EJ066_03800.
* L-Rhamnose <=> L-Rhamnulose (R02437, EC 5.3.1.14). Catalysed by L-rhamnose isomerase / sugar isomerase: rhaI (EJ066_11570).
* 2-Dehydro-3-deoxy-L-rhamnonate <=> 2,4-Diketo-3-deoxy-L-fuconate. 2-Dehydro-3-deoxy-L-rhamnonate + NAD+ <=> 2,4-Diketo-3-deoxy-L-fuconate + NADH + H+ (R11339, EC 1.1.1.401). Catalysed by 2-dehydro-3-deoxy-L-rhamnonate dehydrogenase (NAD+): EJ066_10000.
* 2,4-Diketo-3-deoxy-L-fuconate <=> (S)-Lactate. 2,4-Diketo-3-deoxy-L-fuconate + H2O <=> (S)-Lactate + Pyruvate (R10691, EC 3.7.1.26). Catalysed by 2,4-didehydro-3-deoxy-L-rhamnonate hydrolase: EJ066_07945.
* D-Mannonate <=> D-Fructuronate. D-Mannonate + NAD+ <=> D-Fructuronate + NADH + H+ (R02454, EC 1.1.1.57). Catalysed by fructuronate reductase: EJ066_05560.
* Trimethylamine N-oxide <=> Dimethylamine. Trimethylamine N-oxide <=> Dimethylamine + Formaldehyde (R02512, EC 4.1.2.32). Catalysed by trimethylamine-oxide aldolase: EJ066_15650.
* epsilon-Caprolactone <=> 6-Hydroxyhexanoic acid. epsilon-Caprolactone + H2O <=> 6-Hydroxyhexanoic acid (R03751, EC 3.1.1.17). Catalysed by gluconolactonase: EJ066_06625.
* N-Succinyl-LL-2,6-diaminoheptanedioate <=> LL-2,6-Diaminoheptanedioate. N-Succinyl-LL-2,6-diaminoheptanedioate + H2O <=> Succinate + LL-2,6-Diaminoheptanedioate (R02734, EC 3.5.1.18). Catalysed by succinyl-diaminopimelate desuccinylase: EJ066_08540, EJ066_25485.
* LL-2,6-Diaminoheptanedioate <=> meso-2,6-Diaminoheptanedioate (R02735, EC 5.1.1.7). Catalysed by diaminopimelate epimerase: EJ066_06595.
* meso-2,6-Diaminoheptanedioate <=> L-Lysine. meso-2,6-Diaminoheptanedioate <=> L-Lysine + CO2 (R00451, EC 4.1.1.20). Catalysed by diaminopimelate decarboxylase: lysA (EJ066_03645).
* L-Fuculose 1-phosphate <=> (S)-Lactaldehyde + Glycerone phosphate. L-Fuculose 1-phosphate <=> Glycerone phosphate + (S)-Lactaldehyde (R02262, EC 4.1.2.17). Catalysed by L-fuculose-phosphate aldolase: EJ066_17550.
* 2-Carboxy-2,5-dihydro-5-oxofuran-2-acetate <=> 3-Carboxy-cis,cis-muconate (R03307, EC 5.5.1.2). Catalysed by 3-carboxy-cis,cis-muconate cycloisomerase: EJ066_01545, EJ066_30205.
* 2-Carboxy-2,5-dihydro-5-oxofuran-2-acetate <=> 2-Oxo-2,3-dihydrofuran-5-acetate. 2-Carboxy-2,5-dihydro-5-oxofuran-2-acetate <=> 2-Oxo-2,3-dihydrofuran-5-acetate + CO2 (R03470, EC 4.1.1.44). Catalysed by 4-carboxymuconolactone decarboxylase: pcaC (EJ066_01560), EJ066_02520, pcaC (EJ066_30220).
* 3-Hydroxy-3-(4-methylpent-3-en-1-yl)glutaryl-CoA <=> 7-Methyl-3-oxo-6-octenoyl-CoA. 3-Hydroxy-3-(4-methylpent-3-en-1-yl)glutaryl-CoA <=> 7-Methyl-3-oxo-6-octenoyl-CoA + Acetate (R08090, EC 4.1.3.4). Catalysed by hydroxymethylglutaryl-CoA lyase: EJ066_29280.
* (2E)-5-Methylhexa-2,4-dienoyl-CoA <=> 3-Hydroxy-5-methylhex-4-enoyl-CoA. (2E)-5-Methylhexa-2,4-dienoyl-CoA + H2O <=> 3-Hydroxy-5-methylhex-4-enoyl-CoA (R08093, EC 4.2.1.17). Catalysed by enoyl-CoA hydratase: EJ066_11135; 3-hydroxyacyl-CoA dehydrogenase / enoyl-CoA hydratase / 3-hydroxybutyryl-CoA epimerase: EJ066_11315.
* 3-Hydroxy-5-methylhex-4-enoyl-CoA <=> 5-Methyl-3-oxo-4-hexenoyl-CoA. 3-Hydroxy-5-methylhex-4-enoyl-CoA + NAD+ <=> 5-Methyl-3-oxo-4-hexenoyl-CoA + NADH + H+ (R08094, EC 1.1.1.35). Catalysed by 3-hydroxyacyl-CoA dehydrogenase / enoyl-CoA hydratase / 3-hydroxybutyryl-CoA epimerase: EJ066_11315.
* O-Phospho-L-serine <=> 3-Phosphonooxypyruvate. O-Phospho-L-serine + 2-Oxoglutarate <=> 3-Phosphonooxypyruvate + L-Glutamate (R04173, EC 2.6.1.52). Catalysed by phosphoserine aminotransferase: EJ066_04955.
* 2,3,4,5-Tetrahydrodipicolinate <=> (2S,4S)-4-Hydroxy-2,3,4,5-tetrahydrodipicolinate. 2,3,4,5-Tetrahydrodipicolinate + NAD+ + H2O <=> (2S,4S)-4-Hydroxy-2,3,4,5-tetrahydrodipicolinate + NADH + H+ (R04198, EC 1.17.1.8). Catalysed by 4-hydroxy-tetrahydrodipicolinate reductase: EJ066_07365, dapB (EJ066_24035).
* 2,3,4,5-Tetrahydrodipicolinate <=> (2S,4S)-4-Hydroxy-2,3,4,5-tetrahydrodipicolinate. 2,3,4,5-Tetrahydrodipicolinate + NADP+ + H2O <=> (2S,4S)-4-Hydroxy-2,3,4,5-tetrahydrodipicolinate + NADPH + H+ (R04199, EC 1.17.1.8). Catalysed by 4-hydroxy-tetrahydrodipicolinate reductase: EJ066_07365, dapB.
* 2,3,4,5-Tetrahydrodipicolinate <=> N-Succinyl-2-L-amino-6-oxoheptanedioate. Succinyl-CoA + 2,3,4,5-Tetrahydrodipicolinate + H2O <=> CoA + N-Succinyl-2-L-amino-6-oxoheptanedioate (R04365, EC 2.3.1.117). Catalysed by 2,3,4,5-tetrahydropyridine-2,6-dicarboxylate N-succinyltransferase: dapD (EJ066_01460), dapD (EJ066_08560).
* N-Succinyl-LL-2,6-diaminoheptanedioate <=> N-Succinyl-2-L-amino-6-oxoheptanedioate. N-Succinyl-LL-2,6-diaminoheptanedioate + 2-Oxoglutarate <=> N-Succinyl-2-L-amino-6-oxoheptanedioate + L-Glutamate (R04475, EC 2.6.1.17). Catalysed by acetylornithine/N-succinyldiaminopimelate aminotransferase: EJ066_11385.
* 3-Hydroxy-2-methylpyridine-4,5-dicarboxylate <=> 2-Methyl-3-hydroxy-5-formylpyridine-4-carboxylate. 3-Hydroxy-2-methylpyridine-4,5-dicarboxylate + NADH + H+ <=> 2-Methyl-3-hydroxy-5-formylpyridine-4-carboxylate + H2O + NAD+ (R04524, EC 1.2.1.100). Catalysed by 5-formyl-3-hydroxy-2-methylpyridine 4-carboxylic acid 5-dehydrogenase: EJ066_21245.
* 3-Sulfocatechol <=> 2-Hydroxymuconate. 3-Sulfocatechol + Oxygen + H2O <=> 2-Hydroxymuconate + Sulfite (R07795, EC 1.13.11.2). Catalysed by catechol 2,3-dioxygenase: EJ066_21390.
* Chloroacetaldehyde <=> Chloroacetic acid. Chloroacetaldehyde + NAD+ + H2O <=> Chloroacetic acid + NADH + H+ (R05286, EC 1.2.1.3). Catalysed by aldehyde dehydrogenase (NAD+): EJ066_01340, EJ066_07955, EJ066_15640, EJ066_15960.
* Chloroacetic acid <=> Glycolate. Chloroacetic acid + H2O <=> Glycolate + Hydrochloric acid (R05287, EC 3.8.1.2, 3.8.1.3). Catalysed by 2-haloacid dehalogenase: EJ066_01320, EJ066_18365; haloacetate dehalogenase: EJ066_00545, EJ066_05480.
* trans-3-Chloro-2-propene-1-ol <=> trans-3-Chloroallyl aldehyde. trans-3-Chloro-2-propene-1-ol + NAD+ <=> trans-3-Chloroallyl aldehyde + NADH + H+ (R05233, EC 1.1.1.1). Catalysed by alcohol dehydrogenase: EJ066_25150; S-(hydroxymethyl)glutathione dehydrogenase / alcohol dehydrogenase: EJ066_22210; alcohol dehydrogenase, propanol-preferring: EJ066_25150, adhP, EJ066_17955.
* trans-3-Chloroallyl aldehyde <=> trans-3-Chloroacrylic acid. trans-3-Chloroallyl aldehyde + H2O <=> trans-3-Chloroacrylic acid + 2 H+ (R05237, EC 1.2.1.3). Catalysed by aldehyde dehydrogenase (NAD+): EJ066_01340, EJ066_07955, EJ066_15640, EJ066_15960.
* cis-3-Chloro-2-propene-1-ol <=> cis-3-Chloroallyl aldehyde. cis-3-Chloro-2-propene-1-ol + NAD+ <=> cis-3-Chloroallyl aldehyde + NADH + H+ (R05234, EC 1.1.1.1). Catalysed by alcohol dehydrogenase: EJ066_25150; S-(hydroxymethyl)glutathione dehydrogenase / alcohol dehydrogenase: EJ066_22210; alcohol dehydrogenase, propanol-preferring: EJ066_25150, adhP, EJ066_17955.
* cis-3-Chloroallyl aldehyde <=> cis-3-Chloroacrylic acid. cis-3-Chloroallyl aldehyde + H2O <=> cis-3-Chloroacrylic acid + 2 H+ (R05238, EC 1.2.1.3). Catalysed by aldehyde dehydrogenase (NAD+): EJ066_01340, EJ066_07955, EJ066_15640, EJ066_15960.
* 3-Vinylcatechol <=> 2-Hydroxy-6-oxoocta-2,4,7-trienoate. 3-Vinylcatechol + Oxygen <=> 2-Hydroxy-6-oxoocta-2,4,7-trienoate (R05404, EC 1.13.11.2). Catalysed by catechol 2,3-dioxygenase: EJ066_21390.
* Phenylpropanoate <=> cis-3-(Carboxy-ethyl)-3,5-cyclo-hexadiene-1,2-diol. Phenylpropanoate + Oxygen + NADH + H+ <=> cis-3-(Carboxy-ethyl)-3,5-cyclo-hexadiene-1,2-diol + NAD+ (R06782, EC 1.14.12.19). Catalysed by 3-phenylpropionate/trans-cinnamate dioxygenase ferredoxin reductase component: EJ066_09015, EJ066_10925; 3-phenylpropionate/trans-cinnamate dioxygenase ferredoxin component: EJ066_09010, EJ066_27340.
* 4-Chlorocatechol <=> 3-Chloro-cis,cis-muconate. 4-Chlorocatechol + Oxygen <=> 3-Chloro-cis,cis-muconate (R04258, EC 1.13.11.1). Catalysed by catechol 1,2-dioxygenase: EJ066_01690.
* 4-Chlorocatechol <=> 5-Chloro-2-hydroxymuconic semialdehyde. 4-Chlorocatechol + Oxygen <=> 5-Chloro-2-hydroxymuconic semialdehyde (R05406, EC 1.13.11.2). Catalysed by catechol 2,3-dioxygenase: EJ066_21390.
* Lactoyl-CoA <=> (S)-Lactate. Lactoyl-CoA + Acetate <=> (S)-Lactate + Acetyl-CoA (R05508, EC 2.8.3.1). Catalysed by propionate CoA-transferase: EJ066_02265.
* Hydroxyatrazine <=> N-Isopropylammelide. Hydroxyatrazine + H2O <=> N-Isopropylammelide + Ethylamine (R05559, EC 3.5.4.43). Catalysed by hydroxydechloroatrazine ethylaminohydrolase: EJ066_30455.
* 2-Chloro-4-hydroxy-6-amino-1,3,5-triazine <=> Ammelide. 2-Chloro-4-hydroxy-6-amino-1,3,5-triazine + H2O <=> Ammelide + Hydrochloric acid (R06966, EC 3.5.4.43). Catalysed by hydroxydechloroatrazine ethylaminohydrolase: EJ066_30455.
* D-Mannonate <=> 2-Dehydro-3-deoxy-D-gluconate. D-Mannonate <=> 2-Dehydro-3-deoxy-D-gluconate + H2O (R05606, EC 4.2.1.8). Catalysed by mannonate dehydratase: uxuA (EJ066_29515).
* Trimethylamine N-oxide <=> Trimethylamine. Trimethylamine + NADPH + H+ + Oxygen <=> Trimethylamine N-oxide + NADP+ + H2O (R05623, EC 1.14.13.148). Catalysed by trimethylamine monooxygenase: EJ066_15735.
* 1-Hydroxymethylnaphthalene <=> 1-Naphthaldehyde. 1-Hydroxymethylnaphthalene + NAD+ <=> 1-Naphthaldehyde + NADH + H+ (R06917, EC 1.1.1.1). Catalysed by alcohol dehydrogenase: EJ066_25150; S-(hydroxymethyl)glutathione dehydrogenase / alcohol dehydrogenase: EJ066_22210; alcohol dehydrogenase, propanol-preferring: EJ066_25150, adhP, EJ066_17955.
* (2-Naphthyl)methanol <=> 2-Naphthaldehyde. (2-Naphthyl)methanol + NAD+ <=> 2-Naphthaldehyde + NADH + H+ (R06927, EC 1.1.1.1). Catalysed by alcohol dehydrogenase: EJ066_25150; S-(hydroxymethyl)glutathione dehydrogenase / alcohol dehydrogenase: EJ066_22210; alcohol dehydrogenase, propanol-preferring: EJ066_25150, adhP, EJ066_17955.
* Phenylacetonitrile <=> 2-Phenylacetamide. Phenylacetonitrile + H2O <=> 2-Phenylacetamide (R07854, EC 4.2.1.84). Catalysed by nitrile hydratase subunit alpha: nthA; nitrile hydratase subunit beta: nthB.
* 2-Phenylacetamide <=> Phenylacetic acid. 2-Phenylacetamide + H2O <=> Phenylacetic acid + Ammonia (R02540, EC 3.5.1.4). Catalysed by amidase: EJ066_01970, EJ066_02025, EJ066_02660, EJ066_07005, EJ066_12520, EJ066_12570, EJ066_27920.
* Bromoxynil <=> 3,5-Dibromo-4-hydroxybenzamide. Bromoxynil + H2O <=> 3,5-Dibromo-4-hydroxybenzamide (R07780, EC 4.2.1.84). Catalysed by nitrile hydratase subunit alpha: nthA; nitrile hydratase subunit beta: nthB.
* Benzonitrile <=> Benzamide. Benzonitrile + H2O <=> Benzamide (R05596, EC 4.2.1.84). Catalysed by nitrile hydratase subunit alpha: nthA; nitrile hydratase subunit beta: nthB.
* Benzamide <=> Benzoate. Benzamide + H2O <=> Benzoate + Ammonia (R05590, EC 3.5.1.4). Catalysed by amidase: EJ066_01970, EJ066_02025, EJ066_02660, EJ066_07005, EJ066_12520, EJ066_12570, EJ066_27920.
* Links (R)-(+)-Citronellal and Citronellate. (R)-(+)-Citronellal + NAD+ + H2O <=> Citronellate + NADH + H+ (R08087, EC 1.2.1.-). Catalysed by citronellol/citronellal dehydrogenase: EJ066_00200.
* Links (S)-(-)-Citronellal and Citronellate. (S)-(-)-Citronellal + NAD+ + H2O <=> Citronellate + NADH + H+ (R08096, EC 1.2.1.-). Catalysed by citronellol/citronellal dehydrogenase: EJ066_00200.
* 3-Fluorocatechol <=> 2-Fluoro-cis,cis-muconate. 3-Fluorocatechol + Oxygen <=> 2-Fluoro-cis,cis-muconate (R08114, EC 1.13.11.1). Catalysed by catechol 1,2-dioxygenase: EJ066_01690.
* 4-Fluorocatechol <=> 3-Fluoro-cis,cis-muconate. 4-Fluorocatechol + Oxygen <=> 3-Fluoro-cis,cis-muconate (R08115, EC 1.13.11.1). Catalysed by catechol 1,2-dioxygenase: EJ066_01690.
* L-Fucose <=> L-Fucono-1,5-lactone. L-Fucose + NAD+ <=> L-Fucono-1,5-lactone + NADH + H+ (R08926, EC 1.1.1.122). Catalysed by D-threo-aldose 1-dehydrogenase: EJ066_02970, EJ066_20950.
* 2-Dehydro-3-deoxy-L-fuconate <=> 2,4-Diketo-3-deoxy-L-fuconate. 2-Dehydro-3-deoxy-L-fuconate + NAD+ <=> 2,4-Diketo-3-deoxy-L-fuconate + NADH + H+ (R10690, EC 1.1.1.434). Catalysed by 2-dehydro-3-deoxy-L-fuconate 4-dehydrogenase: EJ066_07950.
* Tetrachlorocatechol <=> Tetrachloro-cis,cis-muconate. Tetrachlorocatechol + Oxygen <=> Tetrachloro-cis,cis-muconate (R09134, EC 1.13.11.1). Catalysed by catechol 1,2-dioxygenase: EJ066_01690.
* 1D-chiro-Inositol <=> 1-Keto-D-chiro-inositol. 1D-chiro-Inositol + NAD+ <=> 1-Keto-D-chiro-inositol + NADH + H+ (R09951, EC 1.1.1.369). Catalysed by myo-inositol 2-dehydrogenase / D-chiro-inositol 1-dehydrogenase: iolG.
* 1-Keto-D-chiro-inositol <=> 2,4,6/3,5-Pentahydroxycyclohexanone (R09952, EC 5.3.99.11). Catalysed by 2-keto-myo-inositol isomerase: EJ066_12015.
* Links beta-Citronellol and (R)-(+)-Citronellal. beta-Citronellol + NAD+ <=> (R)-(+)-Citronellal + NADH + H+ (R10125, EC 1.1.1.-). Catalysed by citronellol/citronellal dehydrogenase: EJ066_00200.
* Links (-)-Citronellol and (S)-(-)-Citronellal. (-)-Citronellol + NAD+ <=> (S)-(-)-Citronellal + NADH + H+ (R10126, EC 1.1.1.-). Catalysed by citronellol/citronellal dehydrogenase: EJ066_00200.
* Methanesulfonic acid <=> Sulfite. Methanesulfonic acid + Reduced FMN + Oxygen <=> FMN + Sulfite + H2O + Formaldehyde (R10206, EC 1.14.14.34, 1.14.14.5). Catalysed by FMN reductase: msuE (EJ066_11805), msuE (EJ066_28225); alkanesulfonate monooxygenase: EJ066_06010.
* 4-Nitrobenzoate <=> 4-Hydroxylaminobenzoate. 4-Nitrobenzoate + 2 NADPH + 2 H+ <=> 4-Hydroxylaminobenzoate + 2 NADP+ + H2O (R13557, EC 1.7.1.-). Catalysed by 4-nitrobenzoate reductase: EJ066_25810.

Other genes on the map
* EJ066_01235: CoA transferase [K01796; EC 5.1.99.4]
* EJ066_05530: 5-dehydro-4-deoxy-D-glucuronate isomerase [K01815; EC 5.3.1.17]
* EJ066_16880: hypothetical protein [K02431; EC 5.1.3.29]
* EJ066_20980: ribose ABC transporter [K02431; EC 5.1.3.29]
* EJ066_22550: (2Fe-2S)-binding protein [K04755]
* sfnG (EJ066_11810): dimethyl sulfone monooxygenase SfnG [K17228; EC 1.14.14.35]
* EJ066_05520: cupin domain-containing protein [K26933; EC 4.2.99.25]

The pathway described above: Microbial metabolism in diverse environments - Mesorhizobium sp. M9A.F.Ca.ET.002.03.1.2
KEGG pathway mesm01120

Modules complete in this genome
* Pentose phosphate pathway (Pentose phosphate cycle) (M00004)
* Pentose phosphate pathway, oxidative phase, glucose-6P => ribulose-5P (M00006)
* Pentose phosphate pathway, non-oxidative phase, fructose-6P => ribose-5P (M00007)
* Entner-Doudoroff pathway, glucose-6P => glyceraldehyde-3P + pyruvate (M00008)
* Assimilatory nitrate reduction, nitrate => ammonia (M00531)
* Reductive pentose phosphate cycle (Calvin cycle) (M00165)
* CAM (Crassulacean acid metabolism), light (M00169)
* Nitrogen fixation, nitrogen => ammonia (M00175)
* Ectoine degradation, ectoine => aspartate (M00919)
